Pathway: Cyanoamino acid metabolism - Streptococcus dysgalactiae subsp. equisimilis AC-2713
KEGG pathway sdc00460
Organism: Streptococcus dysgalactiae subsp. equisimilis AC-2713 (Prokaryotes > Bacteria > Bacilli > Streptococcus)
Genes are placed on KEGG's reference pathway by orthology. The organism may not use every step.
Class: Metabolism > Metabolism of other amino acids

Reactions:
  L-Aspartate => L-Asparagine. ATP + L-Aspartate + Ammonia <=> AMP + Diphosphate + L-Asparagine (R00483, EC 6.3.1.1). Catalysed by aspartate--ammonia ligase: asnA (SDSE_1645).
  L-Asparagine => L-Aspartate. L-Asparagine + H2O <=> L-Aspartate + Ammonia (R00485, EC 3.5.1.1). Catalysed by L-asparaginase: asnB (SDSE_1933).
  Glycine <=> L-Serine. 5,10-Methylenetetrahydrofolate + Glycine + H2O <=> Tetrahydrofolate + L-Serine (R00945, EC 2.1.2.1). Catalysed by glycine hydroxymethyltransferase: glyA (SDSE_0941).
